1206458.0 (lanl/friendlyNets): Fatty Acid Degradation
Organism: Novosphingobium sp. MBES04
12 reactions and 40 genes.
The model file names no subsystems; reactions are grouped by the subsystem or pathway that their identifiers have in BiGG, VMH, KEGG or MetaCyc, so a group may be only a fragment of its pathway.

1. Octanoyl-CoA:oxygen 2-oxidoreductase (rxn02679_c0), EC 1.3.3.6, 1.3.99.-, 1.3.99.13
   Octanoyl-CoA + FAD + H+ ⇌ (2E)-Octenoyl-CoA + FADH2  (cytosol)
   Genes: GAM04277.1 or GAM04274.1 or GAM04491.1 or GAM04295.1 or GAM06775.1 or GAM05537.1 or GAM06793.1 or GAM03793.1 or GAM03066.1 or GAM04323.1 or GAM04292.1 or GAM04293.1 or GAM03063.1

2. (S)-3-Hydroxybutanoyl-CoA:NAD+ oxidoreductase (rxn01451_c0), EC 1.1.1.211, 1.1.1.35
   NAD + (S)-3-Hydroxybutyryl-CoA ⇌ NADH + H+ + Acetoacetyl-CoA  (cytosol)
   Genes: GAM06781.1 or GAM03065.1 or GAM03065.1 or GAM03797.1 or GAM03067.1 or GAM07034.1 or GAM06789.1 or GAM06180.1 or GAM04276.1 or GAM07370.1 or GAM05121.1 or GAM04324.1 or GAM03799.1 or GAM04270.1 or GAM03632.1

3. Acetyl-CoA:acetyl-CoA C-acetyltransferase (rxn00178_c0), EC 2.3.1.9
   2 Acetyl-CoA ⇌ CoA + Acetoacetyl-CoA  (cytosol)
   Genes: GAM06782.1 or GAM06177.1 or GAM03068.1 or GAM06516.1 or GAM03796.1 or GAM04305.1 or GAM04318.1 or GAM04279.1 or GAM06782.1 or GAM06177.1 or GAM03068.1 or GAM05273.1 or GAM06516.1 or GAM03796.1 or GAM04305.1 or GAM04279.1 or GAM06788.1

4. Lauroyl-CoA:(acceptor) 2,3-oxidoreductase (rxn02720_c0), EC 1.3.3.6, 1.3.99.-, 1.3.99.13
   FAD + H+ + Lauroyl-CoA ⇌ (2E)-Dodecenoyl-CoA + FADH2  (cytosol)
   Genes: GAM04277.1 or GAM04274.1 or GAM04491.1 or GAM04295.1 or GAM06775.1 or GAM05537.1 or GAM06793.1 or GAM03793.1 or GAM03066.1 or GAM04323.1 or GAM04292.1 or GAM04293.1 or GAM03063.1

5. Decanoyl-CoA:(acceptor) 2,3-oxidoreductase (rxn03253_c0), EC 1.3.3.6, 1.3.99.-, 1.3.99.13
   Decanoyl-CoA + FAD + H+ ⇌ FADH2 + (2E)-Decenoyl-CoA  (cytosol)
   Genes: GAM04277.1 or GAM04274.1 or GAM04491.1 or GAM04295.1 or GAM06775.1 or GAM05537.1 or GAM06793.1 or GAM03793.1 or GAM03066.1 or GAM04323.1 or GAM04292.1 or GAM04293.1 or GAM03063.1

6. Glutaryl-CoA:(acceptor) 2,3-oxidoreductase (decarboxylating) (rxn01802_c0), EC 1.3.99.7
   Glutaryl-CoA + FAD + H+ → Crotonyl-CoA + CO2 + FADH2  (cytosol)
   Genes: GAM04274.1 or GAM04491.1 or GAM04295.1 or GAM06775.1 or GAM05537.1 or GAM06793.1 or GAM03793.1 or GAM03066.1

7. Butanoyl-CoA:oxygen 2-oxidoreductase (rxn00872_c0), EC 1.3.3.6, 1.3.8.1, 1.3.99.-
   Crotonyl-CoA + FADH2 → Butyryl-CoA + FAD + H+  (cytosol)
   Genes: GAM06680.1 or GAM03631.1 or GAM04277.1 or GAM04274.1 or GAM04491.1 or GAM04295.1 or GAM06775.1 or GAM05537.1 or GAM06793.1 or GAM03793.1 or GAM03066.1

8. (S)-3-Hydroxybutanoyl-CoA hydro-lyase (rxn02167_c0), EC 4.2.1.-, 4.2.1.17, 4.2.1.55
   (S)-3-Hydroxybutyryl-CoA ⇌ H2O + Crotonyl-CoA  (cytosol)
   Genes: GAM03065.1 or GAM03797.1 or GAM03067.1 or GAM07034.1 or GAM06789.1 or GAM06180.1 or GAM04276.1 or GAM07370.1 or GAM05121.1 or GAM04324.1 or GAM03799.1 or GAM04270.1 or GAM06616.1

9. Tetradecanoyl-CoA:(acceptor) 2,3-oxidoreductase (rxn02803_c0), EC 1.3.3.6, 1.3.99.-, 1.3.99.13
   FAD + H+ + Myristoyl-CoA ⇌ (2E)-Tetradecenoyl-CoA + FADH2  (cytosol)
   Genes: GAM04274.1 or GAM04491.1 or GAM04295.1 or GAM06775.1 or GAM05537.1 or GAM06793.1 or GAM03793.1 or GAM03066.1 or GAM04323.1 or GAM04292.1 or GAM04293.1 or GAM03063.1

10. (S)-3-Hydroxybutanoyl-CoA 3-epimerase (rxn02345_c0), EC 5.1.2.3
   (S)-3-Hydroxybutyryl-CoA ⇌ (R)-3-Hydroxybutanoyl-CoA  (cytosol)
   Genes: GAM06781.1 or GAM03065.1

11. Palmitoyl-CoA:oxygen 2-oxidoreductase (rxn00946_c0), EC 1.3.3.6, 1.3.8.9, 1.3.99.-
   FAD + H+ + Palmitoyl-CoA ⇌ FADH2 + (2E)-Hexadecenoyl-CoA  (cytosol)
   Genes: GAM04277.1 or GAM04274.1 or GAM04491.1 or GAM04295.1 or GAM06775.1 or GAM05537.1 or GAM06793.1 or GAM03793.1 or GAM03066.1 or GAM04323.1 or GAM04292.1 or GAM04293.1 or GAM03063.1

12. Hexanoyl-CoA:(acceptor) 2,3-oxidoreductase (rxn03251_c0), EC 1.3.3.6, 1.3.8.1, 1.3.99.-
   FAD + H+ + Hexanoyl-CoA ⇌ (2E)-Hexenoyl-CoA + FADH2  (cytosol)
   Genes: GAM06680.1 or GAM03631.1 or GAM04277.1 or GAM04274.1 or GAM04491.1 or GAM04295.1 or GAM06775.1 or GAM05537.1 or GAM06793.1 or GAM03793.1 or GAM03066.1 or GAM04323.1 or GAM04292.1 or GAM04293.1 or GAM03063.1

Genes: GAM04277.1, GAM04274.1, GAM04491.1, GAM04295.1, GAM06775.1, GAM05537.1, GAM06793.1, GAM03793.1, GAM03066.1, GAM04323.1, GAM04292.1, GAM04293.1, GAM03063.1, GAM06781.1, GAM03065.1, GAM03797.1, GAM03067.1, GAM07034.1, GAM06789.1, GAM06180.1, GAM04276.1, GAM07370.1, GAM05121.1, GAM04324.1, GAM03799.1, GAM04270.1, GAM03632.1, GAM06782.1, GAM06177.1, GAM03068.1, GAM06516.1, GAM03796.1, GAM04305.1, GAM04318.1, GAM04279.1, GAM05273.1, GAM06788.1, GAM06680.1, GAM03631.1, GAM06616.1